PlantCoreMetabolism v1.3.0 (ljs1002/Cannell-et-al-Marchantia-carbon-conversion-efficiency): sucrose degradation III
Organism: an organism or community that the file does not name
9 reactions.

1. 3.2.1.48-RXN:NIL (3.2.1.48_RXN_v), EC 3.2.1.26
   Sucrose + H2O → beta-D-Glucose + FRU  (vacuole)

2. PHOSPHOGLUCMUT-RXN:|Phosphoglucomutase| (PHOSPHOGLUCMUT_RXN_p), EC 5.4.2.2
   GLC-1-P ⇌ GLC-6-P  (plastid)

3. PGLUCISOM-RXN:Glucose-6-phosphate isomerase (PGLUCISOM_RXN_p), EC 5.3.1.9
   GLC-6-P ⇌ FRUCTOSE-6P  (plastid)

4. 3.2.1.48-RXN:NIL (3.2.1.48_RXN_c), EC 3.2.1.26
   Sucrose + H2O → beta-D-Glucose + FRU  (cytoplasm)

5. FRUCTOKINASE-RXN:Fructokinase (FRUCTOKINASE_RXN_c), EC 2.7.1.4
   0.65 ATP + 0.35 aATP + FRU → 0.5 aADP + 0.5 ADP + FRUCTOSE-6P + 0.85 H+  (cytoplasm)

6. PGLUCISOM-RXN:Glucose-6-phosphate isomerase (PGLUCISOM_RXN_c), EC 5.3.1.9
   GLC-6-P ⇌ FRUCTOSE-6P  (cytoplasm)

7. PHOSPHOGLUCMUT-RXN:|Phosphoglucomutase| (PHOSPHOGLUCMUT_RXN_c), EC 5.4.2.2
   GLC-1-P ⇌ GLC-6-P  (cytoplasm)

8. GLUC1PURIDYLTRANS-RXN:UTP--glucose-1-phosphate uridylyltransferase (GLUC1PURIDYLTRANS_RXN_c), EC 2.7.7.9
   GLC-1-P + 0.5 aUTP + 0.5 UTP ⇌ 0.15 H+ + 0.35 aPPI + 0.65 PPi + UDP_GLUCOSE  (cytoplasm)

9. SUCROSE-SYNTHASE-RXN:Sucrose synthase (SUCROSE_SYNTHASE_RXN_c), EC 2.4.1.13
   Sucrose + 0.5 aUDP + 0.5 UDP → 0.5 H+ + UDP_GLUCOSE + FRU  (cytoplasm)